Transport, periplasmatic in Escherichia coli KTE144 (part 5 of 6)
Subsystem of AGORA2 Escherichia coli KTE144, a genome-scale metabolic model of Escherichia coli KTE144, version 2.01. It holds 1159 reactions.

reaction | equation | compartment | EC | gene rule | PMID
MNLptspp: mannitol transport via PEP:Pyr PTS, periplasmatic | D-Mannitol [periplasm] + Phosphoenolpyruvate [cytosol] => D-Mannitol 1-phosphate [cytosol] + Pyruvate [cytosol] | several | - | - | -
MOPStex: 3-(n-Morpholino)Propanesulfonic Acid diffusion extracellular to periplasm | 3-(n-Morpholino)Propanesulfonic Acid [extracellular space] <=> 3-(n-Morpholino)Propanesulfonic Acid [periplasm] | several | - | - | -
MOPSabcpp: MOPS transport via ABC system, periplasmatic | ATP [cytosol] + H2O [cytosol] + 3-(n-Morpholino)Propanesulfonic Acid [periplasm] => ADP [cytosol] + H+ [cytosol] + 3-(n-Morpholino)Propanesulfonic Acid [cytosol] + phosphate [cytosol] | several | - | - | -
MQN7tepp: Menaquinone 7 secretion, periplasmatic | Menaquinone 7 [cytosol] => Menaquinone 7 [periplasm] | several | - | - | -
MQN7tex: Menaquinone 7 diffusion extracellular to periplasm | Menaquinone 7 [extracellular space] <=> Menaquinone 7 [periplasm] | several | - | - | -
MRPHN_3GLCtex: Morphine 3-Glucuronide diffusion extracellular to periplasm | Morphine 3-Glucuronide [extracellular space] <=> Morphine 3-Glucuronide [periplasm] | several | - | - | -
MRPHN_3GLCt2pp: Glucuronate transport in via proton symport Morphine 3-Glucuronide, periplasmatic | H+ [periplasm] + Morphine 3-Glucuronide [periplasm] => H+ [cytosol] + Morphine 3-Glucuronide [cytosol] | several | - | - | -
MRPHN_6GLCtex: Morphine 6-Glucuronide diffusion extracellular to periplasm | Morphine 6-Glucuronide [extracellular space] <=> Morphine 6-Glucuronide [periplasm] | several | - | - | -
MRPHN_6GLCt2pp: Glucuronate transport in via proton symport Morphine 6-Glucuronide, periplasmatic | H+ [periplasm] + Morphine 6-Glucuronide [periplasm] => H+ [cytosol] + Morphine 6-Glucuronide [cytosol] | several | - | - | -
MRPHNtepp: beta-glucuronidase reaction product export Morphine, periplasmatic | Morphine [cytosol] => Morphine [periplasm] | several | - | - | -
MRPHNtex: Morphine diffusion extracellular to periplasm | Morphine [extracellular space] <=> Morphine [periplasm] | several | - | - | -
MSO3tex: methanesulfonate diffusion extracellular to periplasm | methanesulfonate [extracellular space] <=> methanesulfonate [periplasm] | several | - | - | -
MSO3abcpp: methanesulfonate transport via ABC system (periplasm), periplasmatic | ATP [cytosol] + H2O [cytosol] + methanesulfonate [periplasm] => ADP [cytosol] + H+ [cytosol] + methanesulfonate [cytosol] + phosphate [cytosol] | several | - | - | -
MTHFTepp: Transport of Thf, Extracellular , periplasmatic | 5-Methyltetrahydrofolate [cytosol] => 5-Methyltetrahydrofolate [periplasm] | several | - | - | -
MTZ_GLCtex: Metronidazole Beta-D-Glucuronide diffusion extracellular to periplasm | Metronidazole Beta-D-Glucuronide [extracellular space] <=> Metronidazole Beta-D-Glucuronide [periplasm] | several | - | - | -
MTZ_GLCt2pp: Glucuronate transport in via proton symport Metronidazole Beta-D-Glucuronide, periplasmatic | H+ [periplasm] + Metronidazole Beta-D-Glucuronide [periplasm] => H+ [cytosol] + Metronidazole Beta-D-Glucuronide [cytosol] | several | - | - | -
MTZtepp: beta-glucuronidase reaction product export Metronidazole, periplasmatic | Metronidazole [cytosol] => Metronidazole [periplasm] | several | - | - | -
MTZtex: Metronidazole diffusion extracellular to periplasm | Metronidazole [extracellular space] <=> Metronidazole [periplasm] | several | - | - | -
NA1tex: Sodium diffusion extracellular to periplasm | Sodium [extracellular space] <=> Sodium [periplasm] | several | - | - | -
NACt2rpp: Nicotinic acid transport by proton symport reversible, periplasmatic | H+ [cytosol] + Nicotinate [cytosol] <=> H+ [periplasm] + Nicotinate [periplasm] | several | - | - | -
NACtex: Nicotinate diffusion extracellular to periplasm | Nicotinate [extracellular space] <=> Nicotinate [periplasm] | several | - | - | -
NAt3_1pp: Sodium Proton Antiporter (H:Na Is 1:1), periplasmatic | H+ [periplasm] + Sodium [cytosol] <=> H+ [cytosol] + Sodium [periplasm] | several | - | - | -
NCAMt2rpp: Nicotinamide transport by proton symport reversible, periplasmatic | H+ [cytosol] + Nicotinamide [cytosol] <=> H+ [periplasm] + Nicotinamide [periplasm] | several | - | - | -
NCAMtex: Nicotinamide diffusion extracellular to periplasm | Nicotinamide [extracellular space] <=> Nicotinamide [periplasm] | several | - | - | -
NCHLPHNCLtex: Nitrosochloramphenicol diffusion extracellular to periplasm | Nitrosochloramphenicol [extracellular space] <=> Nitrosochloramphenicol [periplasm] | several | - | - | -
NH4tbpp: Transport of Ammonium ion, periplasmatic | Ammonium [periplasm] <=> Ammonium [cytosol] | several | - | - | -
NH4tex: Ammonium diffusion extracellular to periplasm | Ammonium [extracellular space] <=> Ammonium [periplasm] | several | - | - | -
NMNtex: NMN diffusion extracellular to periplasm | NMN [extracellular space] <=> NMN [periplasm] | several | - | - | -
NMNPpp: NMN permease, periplasmatic | NMN [periplasm] => NMN [cytosol] | several | - | - | -
NO2tex: Nitrite diffusion extracellular to periplasm | Nitrite [extracellular space] <=> Nitrite [periplasm] | several | - | - | -
NO2t2pp: nitrite transport in via proton symport, irreversible, periplasmatic | H+ [periplasm] + Nitrite [periplasm] => H+ [cytosol] + Nitrite [cytosol] | several | - | - | -
NO3t7pp: nitrate transport in via nitrite antiport, periplasmatic | Nitrite [cytosol] + Nitrate [periplasm] => Nitrite [periplasm] + Nitrate [cytosol] | several | - | - | -
NO3tex: Nitrate diffusion extracellular to periplasm | Nitrate [extracellular space] <=> Nitrate [periplasm] | several | - | - | -
NO3abcpp: nitrate transport via ABC system, periplasmatic | ATP [cytosol] + H2O [cytosol] + Nitrate [periplasm] => ADP [cytosol] + H+ [cytosol] + Nitrate [cytosol] + phosphate [cytosol] | several | 3.6.3.26 | - | -
NO3t2pp: nitrate transport in via proton symport, periplasmatic | H+ [periplasm] + Nitrate [periplasm] => H+ [cytosol] + Nitrate [cytosol] | several | - | - | -
NSLDP_M5_GLCtex: Nisoldipine (M5) Glucuronide diffusion extracellular to periplasm | Nisoldipine (M5) Glucuronide [extracellular space] <=> Nisoldipine (M5) Glucuronide [periplasm] | several | - | - | -
NSLDP_M5_GLCt2pp: Glucuronate transport in via proton symport Nisoldipine (M5) Glucuronide, periplasmatic | H+ [periplasm] + Nisoldipine (M5) Glucuronide [periplasm] => H+ [cytosol] + Nisoldipine (M5) Glucuronide [cytosol] | several | - | - | -
NSLDP_M5tepp: beta-glucuronidase reaction product export Nisoldipine (M5), periplasmatic | Nisoldipine (M5) [cytosol] => Nisoldipine (M5) [periplasm] | several | - | - | -
NSLDP_M5tex: Nisoldipine (M5) diffusion extracellular to periplasm | Nisoldipine (M5) [extracellular space] <=> Nisoldipine (M5) [periplasm] | several | - | - | -
NVERP_GLCtex: Norverapamil Glucuronide diffusion extracellular to periplasm | Norverapamil Glucuronide [extracellular space] <=> Norverapamil Glucuronide [periplasm] | several | - | - | -
NVERP_GLCt2pp: Glucuronate transport in via proton symport Norverapamil Glucuronide, periplasmatic | H+ [periplasm] + Norverapamil Glucuronide [periplasm] => H+ [cytosol] + Norverapamil Glucuronide [cytosol] | several | - | - | -
NVERPtex: Norverapamil diffusion extracellular to periplasm | Norverapamil [extracellular space] <=> Norverapamil [periplasm] | several | - | - | -
NZPtex: Nitrazepam, Benzalin, Neozepam diffusion extracellular to periplasm | Nitrazepam, Benzalin, Neozepam [extracellular space] <=> Nitrazepam, Benzalin, Neozepam [periplasm] | several | - | - | -
N_OH_PHTN_GLCtex: N-Hydroxylated Phenacetin Glucuronide diffusion extracellular to periplasm | N-Hydroxylated Phenacetin Glucuronide [extracellular space] <=> N-Hydroxylated Phenacetin Glucuronide [periplasm] | several | - | - | -
N_OH_PHTN_GLCt2pp: Glucuronate transport in via proton symport N-Hydroxylated Phenacetin Glucuronide, periplasmatic | N-Hydroxylated Phenacetin Glucuronide [periplasm] + H+ [periplasm] => N-Hydroxylated Phenacetin Glucuronide [cytosol] + H+ [cytosol] | several | - | - | -
N_OH_PHTNtepp: beta-glucuronidase reaction product export N-Hydroxylated Phenacetin, periplasmatic | N-Hydroxylated Phenacetin [cytosol] => N-Hydroxylated Phenacetin [periplasm] | several | - | - | -
N_OH_PHTNtex: N-Hydroxylated Phenacetin diffusion extracellular to periplasm | N-Hydroxylated Phenacetin [extracellular space] <=> N-Hydroxylated Phenacetin [periplasm] | several | - | - | -
O2t5ipp: O2 transport in via diffusion, periplasmatic | O2 [periplasm] => O2 [cytosol] | several | - | - | -
O2tex: O2 diffusion extracellular to periplasm | O2 [extracellular space] <=> O2 [periplasm] | several | - | - | -
OCDCAtex: octadecanoate (n-C18:0) diffusion extracellular to periplasm | octadecanoate (n-C18:0) [extracellular space] <=> octadecanoate (n-C18:0) [periplasm] | several | - | - | -
OCDCAt2pp: Octadecanoate transport via proton symport, periplasmatic | H+ [periplasm] + octadecanoate (n-C18:0) [periplasm] => H+ [cytosol] + octadecanoate (n-C18:0) [cytosol] | several | - | - | -
ODSM_EGLTMN_GLCtex: O-Desmethylepigalantamine Glucuronide diffusion extracellular to periplasm | O-Desmethylepigalantamine Glucuronide [extracellular space] <=> O-Desmethylepigalantamine Glucuronide [periplasm] | several | - | - | -
ODSM_EGLTMN_GLCt2pp: Glucuronate transport in via proton symport O-Desmethylepigalantamine Glucuronide, periplasmatic | H+ [periplasm] + O-Desmethylepigalantamine Glucuronide [periplasm] => H+ [cytosol] + O-Desmethylepigalantamine Glucuronide [cytosol] | several | - | - | -
ODSM_EGLTMNtepp: beta-glucuronidase reaction product export O-Desmethylepigalantamine, periplasmatic | O-Desmethylepigalantamine [cytosol] => O-Desmethylepigalantamine [periplasm] | several | - | - | -
ODSM_EGLTMNtex: O-Desmethylepigalantamine diffusion extracellular to periplasm | O-Desmethylepigalantamine [extracellular space] <=> O-Desmethylepigalantamine [periplasm] | several | - | - | -
ODSM_GLTMN_GLCtex: O-Desmethylgalantamine Glucuronide diffusion extracellular to periplasm | O-Desmethylgalantamine Glucuronide [extracellular space] <=> O-Desmethylgalantamine Glucuronide [periplasm] | several | - | - | -
ODSM_GLTMN_GLCt2pp: Glucuronate transport in via proton symport O-Desmethylgalantamine Glucuronide, periplasmatic | H+ [periplasm] + O-Desmethylgalantamine Glucuronide [periplasm] => H+ [cytosol] + O-Desmethylgalantamine Glucuronide [cytosol] | several | - | - | -
ODSM_GLTMNtepp: beta-glucuronidase reaction product export O-Desmethylgalantamine, periplasmatic | O-Desmethylgalantamine [cytosol] => O-Desmethylgalantamine [periplasm] | several | - | - | -
ODSM_GLTMNtex: O-Desmethylgalantamine diffusion extracellular to periplasm | O-Desmethylgalantamine [extracellular space] <=> O-Desmethylgalantamine [periplasm] | several | - | - | -
OH_ETR_GLCtex: Etravarine Monohydroxylated Glucuronide (M7) diffusion extracellular to periplasm | Etravarine Monohydroxylated Glucuronide (M7) [extracellular space] <=> Etravarine Monohydroxylated Glucuronide (M7) [periplasm] | several | - | - | -
OH_ETR_GLCt2pp: Glucuronate transport in via proton symport Etravarine Monohydroxylated Glucuronide (M7), periplasmatic | H+ [periplasm] + Etravarine Monohydroxylated Glucuronide (M7) [periplasm] => H+ [cytosol] + Etravarine Monohydroxylated Glucuronide (M7) [cytosol] | several | - | - | -
OH_ETRtepp: beta-glucuronidase reaction product export Etravarine Monohydroxylated (M1  M2  M3), periplasmatic | Etravarine Monohydroxylated (M1, M2, M3) [cytosol] => Etravarine Monohydroxylated (M1, M2, M3) [periplasm] | several | - | - | -
OH_ETRtex: Etravarine Monohydroxylated (M1, M2, M3) diffusion extracellular to periplasm | Etravarine Monohydroxylated (M1, M2, M3) [extracellular space] <=> Etravarine Monohydroxylated (M1, M2, M3) [periplasm] | several | - | - | -
OH_PBL_GLCtex: Phenobarbital O-Glucuronide diffusion extracellular to periplasm | Phenobarbital O-Glucuronide [extracellular space] <=> Phenobarbital O-Glucuronide [periplasm] | several | - | - | -
OH_PBL_GLCt2pp: Glucuronate transport in via proton symport Phenobarbital O-Glucuronide, periplasmatic | H+ [periplasm] + Phenobarbital O-Glucuronide [periplasm] => H+ [cytosol] + Phenobarbital O-Glucuronide [cytosol] | several | - | - | -
OH_PBLtepp: beta-glucuronidase reaction product export P-Hydroxyphenobarbital, periplasmatic | P-Hydroxyphenobarbital [cytosol] => P-Hydroxyphenobarbital [periplasm] | several | - | - | -
OH_PBLtex: P-Hydroxyphenobarbital diffusion extracellular to periplasm | P-Hydroxyphenobarbital [extracellular space] <=> P-Hydroxyphenobarbital [periplasm] | several | - | - | -
OXAtepp: Oxalate secretion by diffusion, periplasmatic | oxalate(2-) [cytosol] => oxalate(2-) [periplasm] | several | - | - | -
OXAtex: oxalate(2-) diffusion extracellular to periplasm | oxalate(2-) [extracellular space] <=> oxalate(2-) [periplasm] | several | - | - | -
PACtex: phenylacetate diffusion extracellular to periplasm | phenylacetate [extracellular space] <=> phenylacetate [periplasm] | several | - | - | -
PACt2rpp: phenylacetate transport in via proton symporter, periplasmatic | H+ [periplasm] + phenylacetate [periplasm] <=> H+ [cytosol] + phenylacetate [cytosol] | several | - | - | -
PBtex: Lead diffusion extracellular to periplasm | Lead [extracellular space] <=> Lead [periplasm] | several | - | - | -
PBtpp: Lead (Pb+2) ABC transporter, periplasmatic | ATP [cytosol] + H2O [cytosol] + Lead [cytosol] => ADP [cytosol] + H+ [cytosol] + Lead [periplasm] + phosphate [cytosol] | several | - | - | -
PCRESOLtex: p-Cresol diffusion extracellular to periplasm | p-Cresol [extracellular space] <=> p-Cresol [periplasm] | several | - | - | -
PCRESOLt2rpp: p-cresol transport via proton symport, periplasmatic | H+ [periplasm] + p-Cresol [periplasm] <=> H+ [cytosol] + p-Cresol [cytosol] | several | - | - | -
PHEMEtex: Protoheme diffusion extracellular to periplasm | Protoheme [extracellular space] <=> Protoheme [periplasm] | several | - | - | -
HEMEtipp: Heme transport via ABC system, periplasmatic | ATP [cytosol] + H2O [cytosol] + Protoheme [periplasm] => ADP [cytosol] + H+ [cytosol] + Protoheme [cytosol] + phosphate [cytosol] | several | - | - | -
PHE_Ltex: L-phenylalanine diffusion extracellular to periplasm | L-phenylalanine [extracellular space] <=> L-phenylalanine [periplasm] | several | - | - | -
PHEt2pp: L-phenylalanine transport via proton symport, periplasmatic | H+ [periplasm] + L-phenylalanine [periplasm] => H+ [cytosol] + L-phenylalanine [cytosol] | several | - | - | -
PHEtecpp: Transport of L-Phenylalanine  via Diffusion, periplasmatic | L-phenylalanine [periplasm] <=> L-phenylalanine [cytosol] | several | - | - | -
PHPPA_GLCtex: 3-(3-Hydroxyphenyl)Propionate Glucuronide diffusion extracellular to periplasm | 3-(3-Hydroxyphenyl)Propionate Glucuronide [extracellular space] <=> 3-(3-Hydroxyphenyl)Propionate Glucuronide [periplasm] | several | - | - | -
PHPPA_GLCt2pp: Glucuronate transport in via proton symport 3-(3-Hydroxyphenyl)Propionate Glucuronide, periplasmatic | H+ [periplasm] + 3-(3-Hydroxyphenyl)Propionate Glucuronide [periplasm] => H+ [cytosol] + 3-(3-Hydroxyphenyl)Propionate Glucuronide [cytosol] | several | - | - | -
PHPPAtepp: beta-glucuronidase reaction product export 3-(3-hydroxyphenyl)propionate, periplasmatic | p-hydroxyphenylpropionic acid [cytosol] => p-hydroxyphenylpropionic acid [periplasm] | several | - | - | -
PHPPAtex: p-hydroxyphenylpropionic acid diffusion extracellular to periplasm | p-hydroxyphenylpropionic acid [extracellular space] <=> p-hydroxyphenylpropionic acid [periplasm] | several | - | - | -
PHTN_GLCtex: Phenacetin Glucuronide diffusion extracellular to periplasm | Phenacetin Glucuronide [extracellular space] <=> Phenacetin Glucuronide [periplasm] | several | - | - | -
PHTN_GLCt2pp: Glucuronate transport in via proton symport Phenacetin Glucuronide, periplasmatic | H+ [periplasm] + Phenacetin Glucuronide [periplasm] => H+ [cytosol] + Phenacetin Glucuronide [cytosol] | several | - | - | -
PIMEtex: Pimelate diffusion extracellular to periplasm | Pimelate [extracellular space] <=> Pimelate [periplasm] | several | - | - | -
PIMEtrpp: pimelate transport via diffusion, reversible, periplasmatic | Pimelate [periplasm] <=> Pimelate [cytosol] | several | - | - | -
PIabcpp: phosphate transport via ABC system, periplasmatic | ATP [cytosol] + H2O [cytosol] + phosphate [periplasm] => ADP [cytosol] + H+ [cytosol] + 2 phosphate [cytosol] | several | - | - | -
PIt6bipp: PIt6b irreversible, periplasmatic | H+ [periplasm] + phosphate [periplasm] => H+ [cytosol] + phosphate [cytosol] | several | - | - | -
PIt7irpp: PIt7ir, periplasmatic | 3 Sodium [periplasm] + phosphate [periplasm] => 3 Sodium [cytosol] + phosphate [cytosol] | several | - | - | -
PItex: hydrogenphosphate diffusion extracellular to periplasm | phosphate [extracellular space] <=> phosphate [periplasm] | several | - | - | -
PNTO_Rtex: (R)-Pantothenate diffusion extracellular to periplasm | (R)-Pantothenate [extracellular space] <=> (R)-Pantothenate [periplasm] | several | - | - | -
PNTOt4pp: Pantothenate sodium symporter, periplasmatic | Sodium [periplasm] + (R)-Pantothenate [periplasm] => Sodium [cytosol] + (R)-Pantothenate [cytosol] | several | - | - | -
PPAt2rpp: Propionate transport via proton symport reversible, periplasmatic | H+ [cytosol] + Propionate [cytosol] <=> H+ [periplasm] + Propionate [periplasm] | several | - | - | -
PPAtex: propionate diffusion extracellular to periplasm | Propionate [extracellular space] <=> Propionate [periplasm] | several | - | - | -
PPItepp: Diphosphate exporter, periplasmatic | Diphosphate [cytosol] => Diphosphate [periplasm] | several | - | - | -
PPItex: Diphosphate diffusion extracellular to periplasm | Diphosphate [extracellular space] <=> Diphosphate [periplasm] | several | - | - | -
PPPNtex: Phenylpropanoate diffusion extracellular to periplasm | Phenylpropanoate [extracellular space] <=> Phenylpropanoate [periplasm] | several | - | - | -
PPPNt2rpp: 3-phenylpropionate transport via proton symport, reversible, periplasmatic | H+ [periplasm] + Phenylpropanoate [periplasm] <=> H+ [cytosol] + Phenylpropanoate [cytosol] | several | - | - | -
PROB_GLCtex: Probenecid Acyl Beta-D-Glucuronide diffusion extracellular to periplasm | Probenecid Acyl Beta-D-Glucuronide [extracellular space] <=> Probenecid Acyl Beta-D-Glucuronide [periplasm] | several | - | - | -
PROB_GLCt2pp: Glucuronate transport in via proton symport Probenecid Acyl Beta-D-Glucuronide, periplasmatic | H+ [periplasm] + Probenecid Acyl Beta-D-Glucuronide [periplasm] => H+ [cytosol] + Probenecid Acyl Beta-D-Glucuronide [cytosol] | several | - | - | -
PROBtepp: beta-glucuronidase reaction product export Probenecid, periplasmatic | Probenecid [cytosol] => Probenecid [periplasm] | several | - | - | -
PROBtex: Probenecid diffusion extracellular to periplasm | Probenecid [extracellular space] <=> Probenecid [periplasm] | several | - | - | -
PRONT_GLCtex: Prontosil Glucuronide diffusion extracellular to periplasm | Prontosil Glucuronide [extracellular space] <=> Prontosil Glucuronide [periplasm] | several | - | - | -
PRONT_GLCt2pp: Glucuronate transport in via proton symport Prontosil Glucuronide, periplasmatic | H+ [periplasm] + Prontosil Glucuronide [periplasm] => H+ [cytosol] + Prontosil Glucuronide [cytosol] | several | - | - | -
PRONTtepp: beta-glucuronidase reaction product export Prontosil, periplasmatic | Prontosil [cytosol] => Prontosil [periplasm] | several | - | - | -
PRONTtex: Prontosil diffusion extracellular to periplasm | Prontosil [extracellular space] <=> Prontosil [periplasm] | several | - | - | -
PROPL_GLCtex: Propranolol Glucuronide diffusion extracellular to periplasm | Propranolol Glucuronide [extracellular space] <=> Propranolol Glucuronide [periplasm] | several | - | - | -
PROPL_GLCt2pp: Glucuronate transport in via proton symport Propranolol Glucuronide, periplasmatic | H+ [periplasm] + Propranolol Glucuronide [periplasm] => H+ [cytosol] + Propranolol Glucuronide [cytosol] | several | - | - | -
PROPLtepp: beta-glucuronidase reaction product export Propranolol, periplasmatic | Propranolol [cytosol] => Propranolol [periplasm] | several | - | - | -
PROPLtex: Propranolol diffusion extracellular to periplasm | Propranolol [extracellular space] <=> Propranolol [periplasm] | several | - | - | -
PRO_Ltex: L-proline diffusion extracellular to periplasm | L-proline [extracellular space] <=> L-proline [periplasm] | several | - | - | -
PROPAT4tepp: Transport of Proline via Pat4, periplasmatic | L-proline [periplasm] <=> L-proline [cytosol] | several | - | - | -
PROabcpp: L-proline transport via ABC system, periplasmatic | ATP [cytosol] + H2O [cytosol] + L-proline [periplasm] => ADP [cytosol] + H+ [cytosol] + phosphate [cytosol] + L-proline [cytosol] | several | - | - | -
PROt2pp: L proline transport in via proton symport, periplasmatic | H+ [periplasm] + L-proline [periplasm] => H+ [cytosol] + L-proline [cytosol] | several | - | - | -
PROt4pp: Na+/Proline-L Symporter, periplasmatic | Sodium [periplasm] + L-proline [periplasm] => Sodium [cytosol] + L-proline [cytosol] | several | - | - | -
PRX_MII_GLCtex: Paroxetine Mii Glucuronide diffusion extracellular to periplasm | Paroxetine Mii Glucuronide [extracellular space] <=> Paroxetine Mii Glucuronide [periplasm] | several | - | - | -
PRX_MII_GLCt2pp: Glucuronate transport in via proton symport Paroxetine Mii Glucuronide, periplasmatic | H+ [periplasm] + Paroxetine Mii Glucuronide [periplasm] => H+ [cytosol] + Paroxetine Mii Glucuronide [cytosol] | several | - | - | -
PRX_MIItepp: beta-glucuronidase reaction product export Paroxetine Mii, periplasmatic | Paroxetine Mii [cytosol] => Paroxetine Mii [periplasm] | several | - | - | -
PRX_MIItex: Paroxetine Mii diffusion extracellular to periplasm | Paroxetine Mii [extracellular space] <=> Paroxetine Mii [periplasm] | several | - | - | -
PRX_MI_GLCtex: Paroxetine Mi Glucuronide diffusion extracellular to periplasm | Paroxetine Mi Glucuronide [extracellular space] <=> Paroxetine Mi Glucuronide [periplasm] | several | - | - | -
PRX_MI_GLCt2pp: Glucuronate transport in via proton symport Paroxetine Mi Glucuronide, periplasmatic | H+ [periplasm] + Paroxetine Mi Glucuronide [periplasm] => H+ [cytosol] + Paroxetine Mi Glucuronide [cytosol] | several | - | - | -
PRX_MItepp: beta-glucuronidase reaction product export Paroxetine Mi, periplasmatic | Paroxetine Mi [cytosol] => Paroxetine Mi [periplasm] | several | - | - | -
PRX_MItex: Paroxetine Mi diffusion extracellular to periplasm | Paroxetine Mi [extracellular space] <=> Paroxetine Mi [periplasm] | several | - | - | -
PTRCtex: Putrescine diffusion extracellular to periplasm | Putrescine [extracellular space] <=> Putrescine [periplasm] | several | - | - | -
PTRCabcpp: Putrescine-ABC transport, periplasmatic | ATP [cytosol] + H2O [cytosol] + Putrescine [periplasm] => ADP [cytosol] + H+ [cytosol] + phosphate [cytosol] + Putrescine [cytosol] | several | 3.6.3.31 | - | -
PTRCtex2pp: putrescine excretion (cytosol to extracellular), periplasmatic | Putrescine [cytosol] => Putrescine [periplasm] | several | - | - | -
PTVSTGLUCtex: pitavastatin-glucuronide diffusion extracellular to periplasm | pitavastatin-glucuronide [extracellular space] <=> pitavastatin-glucuronide [periplasm] | several | - | - | -
PTVSTGLUCt2pp: Glucuronate transport in via proton symport pitavastatin-glucuronide, periplasmatic | H+ [periplasm] + pitavastatin-glucuronide [periplasm] => H+ [cytosol] + pitavastatin-glucuronide [cytosol] | several | - | - | -
PTVSTtepp: beta-glucuronidase reaction product export pitavastatin, periplasmatic | pitavastatin [cytosol] => pitavastatin [periplasm] | several | - | - | -
PTVSTtex: pitavastatin diffusion extracellular to periplasm | pitavastatin [extracellular space] <=> pitavastatin [periplasm] | several | - | - | -
PVSGLUCtex: pravastatin glucuronide diffusion extracellular to periplasm | pravastatin glucuronide [extracellular space] <=> pravastatin glucuronide [periplasm] | several | - | - | -
PVSGLUCt2pp: Glucuronate transport in via proton symport pravastatin glucuronide, periplasmatic | H+ [periplasm] + pravastatin glucuronide [periplasm] => H+ [cytosol] + pravastatin glucuronide [cytosol] | several | - | - | -
PVStepp: beta-glucuronidase reaction product export pravastatin, periplasmatic | pravastatin [cytosol] => pravastatin [periplasm] | several | - | - | -
PVStex: pravastatin diffusion extracellular to periplasm | pravastatin [extracellular space] <=> pravastatin [periplasm] | several | - | - | -
PYDAMtex: Pyridoxamine diffusion extracellular to periplasm | Pyridoxamine [extracellular space] <=> Pyridoxamine [periplasm] | several | - | - | -
PYDAMabcpp: Pyridoxamine transport via ECF transporter, periplasmatic | ATP [cytosol] + H2O [cytosol] + Pyridoxamine [periplasm] => ADP [cytosol] + H+ [cytosol] + phosphate [cytosol] + Pyridoxamine [cytosol] | several | - | - | -
PYDXNtex: Pyridoxine diffusion extracellular to periplasm | Pyridoxine [extracellular space] <=> Pyridoxine [periplasm] | several | - | - | -
PYDXNabcpp: Pyridoxine transport via ECF transporter, periplasmatic | ATP [cytosol] + H2O [cytosol] + Pyridoxine [periplasm] => ADP [cytosol] + H+ [cytosol] + phosphate [cytosol] + Pyridoxine [cytosol] | several | - | - | -
PYDXtex: Pyridoxal diffusion extracellular to periplasm | Pyridoxal [extracellular space] <=> Pyridoxal [periplasm] | several | - | - | -
PYDXabcpp: Pyridoxal transport via ECF transporter, periplasmatic | ATP [cytosol] + H2O [cytosol] + Pyridoxal [periplasm] => ADP [cytosol] + H+ [cytosol] + phosphate [cytosol] + Pyridoxal [cytosol] | several | - | - | -
R406_GLCtex: Lactam N-Glucuronide Of R406 diffusion extracellular to periplasm | Lactam N-Glucuronide Of R406 [extracellular space] <=> Lactam N-Glucuronide Of R406 [periplasm] | several | - | - | -
R406_GLCt2pp: Glucuronate transport in via proton symport Lactam N-Glucuronide Of R406, periplasmatic | H+ [periplasm] + Lactam N-Glucuronide Of R406 [periplasm] => H+ [cytosol] + Lactam N-Glucuronide Of R406 [cytosol] | several | - | - | -
R406tepp: beta-glucuronidase reaction product export R406, periplasmatic | R406 [cytosol] => R406 [periplasm] | several | - | - | -
R406tex: R406 diffusion extracellular to periplasm | R406 [extracellular space] <=> R406 [periplasm] | several | - | - | -
R529_GLCtex: Glucuronide R529 diffusion extracellular to periplasm | Glucuronide R529 [extracellular space] <=> Glucuronide R529 [periplasm] | several | - | - | -
R529_GLCt2pp: Glucuronate transport in via proton symport Glucuronide R529, periplasmatic | H+ [periplasm] + Glucuronide R529 [periplasm] => H+ [cytosol] + Glucuronide R529 [cytosol] | several | - | - | -
R529tepp: beta-glucuronidase reaction product export R529, periplasmatic | R529 [cytosol] => R529 [periplasm] | several | - | - | -
R529tex: R529 diffusion extracellular to periplasm | R529 [extracellular space] <=> R529 [periplasm] | several | - | - | -
R788tex: R788 (Fostamatinib) diffusion extracellular to periplasm | R788 (Fostamatinib) [extracellular space] <=> R788 (Fostamatinib) [periplasm] | several | - | - | -
REGFNB_GLCtex: regorafenib-N-?î?Ö-glucuronide diffusion extracellular to periplasm | regorafenib-N-ß-glucuronide [extracellular space] <=> regorafenib-N-ß-glucuronide [periplasm] | several | - | - | -
REGFNB_GLCt2pp: Glucuronate transport in via proton symport regorafenib-glucuronide, periplasmatic | H+ [periplasm] + regorafenib-N-ß-glucuronide [periplasm] => H+ [cytosol] + regorafenib-N-ß-glucuronide [cytosol] | several | - | - | -
REGFNBtepp: beta-glucuronidase reaction product export regorafenib, periplasmatic | Regorafenib [cytosol] => Regorafenib [periplasm] | several | - | - | -
REGFNBtex: Regorafenib diffusion extracellular to periplasm | Regorafenib [extracellular space] <=> Regorafenib [periplasm] | several | - | - | -
REP_GLCtex: Repaglinide Acyl-Beta-D-Glucuronide diffusion extracellular to periplasm | Repaglinide Acyl-Beta-D-Glucuronide [extracellular space] <=> Repaglinide Acyl-Beta-D-Glucuronide [periplasm] | several | - | - | -
REP_GLCt2pp: Glucuronate transport in via proton symport Repaglinide Acyl-Beta-D-Glucuronide, periplasmatic | H+ [periplasm] + Repaglinide Acyl-Beta-D-Glucuronide [periplasm] => H+ [cytosol] + Repaglinide Acyl-Beta-D-Glucuronide [cytosol] | several | - | - | -
REPtepp: beta-glucuronidase reaction product export Repaglinide, periplasmatic | Repaglinide [cytosol] => Repaglinide [periplasm] | several | - | - | -
REPtex: Repaglinide diffusion extracellular to periplasm | Repaglinide [extracellular space] <=> Repaglinide [periplasm] | several | - | - | -
RIBFLVtex: Riboflavin diffusion extracellular to periplasm | Riboflavin [extracellular space] <=> Riboflavin [periplasm] | several | - | - | -
RIBFLVt2rpp: riboflavin transport in via proton symport reversible, periplasmatic | H+ [periplasm] + Riboflavin [periplasm] <=> H+ [cytosol] + Riboflavin [cytosol] | several | - | - | -
RIB_Dtex: D-ribose diffusion extracellular to periplasm | D-ribose [extracellular space] <=> D-ribose [periplasm] | several | - | - | -
RIBabcpp: D-ribose transport via ABC system, periplasmatic | ATP [cytosol] + H2O [cytosol] + D-ribose [periplasm] => ADP [cytosol] + H+ [cytosol] + phosphate [cytosol] + D-ribose [cytosol] | several | 3.6.3.17 | - | -
RIBABCtepp: D-ribose transport out via ABC system, periplasmatic | ATP [cytosol] + H2O [cytosol] + D-ribose [cytosol] => ADP [cytosol] + H+ [cytosol] + phosphate [cytosol] + D-ribose [periplasm] | several | - | - | -
RMNtex: L-Rhamnose diffusion extracellular to periplasm | L-Rhamnose [extracellular space] <=> L-Rhamnose [periplasm] | several | - | - | -
RMNt2pp: L-rhamnose transport via proton symport, periplasmatic | H+ [periplasm] + L-Rhamnose [periplasm] <=> H+ [cytosol] + L-Rhamnose [cytosol] | several | - | - | -
RPN_104557_CB_GLCtex: SKF 104557 Carbamyl Glucuronide diffusion extracellular to periplasm | SKF 104557 Carbamyl Glucuronide [extracellular space] <=> SKF 104557 Carbamyl Glucuronide [periplasm] | several | - | - | -
RPN_104557_CB_GLCt2pp: Glucuronate transport in via proton symport SKF 104557 Carbamyl Glucuronide, periplasmatic | H+ [periplasm] + SKF 104557 Carbamyl Glucuronide [periplasm] => H+ [cytosol] + SKF 104557 Carbamyl Glucuronide [cytosol] | several | - | - | -
RPN_104557tepp: beta-glucuronidase reaction product export SKF 104557  (N-Despropyl Ropinirole), periplasmatic | SKF 104557 (N-Despropyl Ropinirole) [cytosol] => SKF 104557 (N-Despropyl Ropinirole) [periplasm] | several | - | - | -
RPN_104557tex: SKF 104557  (N-Despropyl Ropinirole) diffusion extracellular to periplasm | SKF 104557 (N-Despropyl Ropinirole) [extracellular space] <=> SKF 104557 (N-Despropyl Ropinirole) [periplasm] | several | - | - | -
RPN_96990_GLCtex: SKF 96990 Glucuronide diffusion extracellular to periplasm | SKF 96990 Glucuronide [extracellular space] <=> SKF 96990 Glucuronide [periplasm] | several | - | - | -
RPN_96990_GLCt2pp: Glucuronate transport in via proton symport SKF 96990 Glucuronide, periplasmatic | H+ [periplasm] + SKF 96990 Glucuronide [periplasm] => H+ [cytosol] + SKF 96990 Glucuronide [cytosol] | several | - | - | -
RPN_96990tepp: beta-glucuronidase reaction product export SKF 96990, periplasmatic | SKF 96990 [cytosol] => SKF 96990 [periplasm] | several | - | - | -
RPN_96990tex: SKF 96990 diffusion extracellular to periplasm | SKF 96990 [extracellular space] <=> SKF 96990 [periplasm] | several | - | - | -
RPN_OH_GLCtex: SKF 89124 Glucuronide diffusion extracellular to periplasm | SKF 89124 Glucuronide [extracellular space] <=> SKF 89124 Glucuronide [periplasm] | several | - | - | -
RPN_OH_GLCt2pp: Glucuronate transport in via proton symport SKF 89124 Glucuronide, periplasmatic | H+ [periplasm] + SKF 89124 Glucuronide [periplasm] => H+ [cytosol] + SKF 89124 Glucuronide [cytosol] | several | - | - | -
RPN_OHtepp: beta-glucuronidase reaction product export Hydroxy Ropinirole, periplasmatic | Hydroxy Ropinirole [cytosol] => Hydroxy Ropinirole [periplasm] | several | - | - | -
RPN_OHtex: Hydroxy Ropinirole diffusion extracellular to periplasm | Hydroxy Ropinirole [extracellular space] <=> Hydroxy Ropinirole [periplasm] | several | - | - | -
RSVGLUCtex: rosuvastatin-glucuronide diffusion extracellular to periplasm | rosuvastatin-glucuronide [extracellular space] <=> rosuvastatin-glucuronide [periplasm] | several | - | - | -
RSVGLUCt2pp: Glucuronate transport in via proton symport rosuvastatin-glucuronide, periplasmatic | H+ [periplasm] + rosuvastatin-glucuronide [periplasm] => H+ [cytosol] + rosuvastatin-glucuronide [cytosol] | several | - | - | -
RSVtepp: beta-glucuronidase reaction product export rosuvastatin, periplasmatic | rosuvastatin [cytosol] => rosuvastatin [periplasm] | several | - | - | -
RSVtex: rosuvastatin diffusion extracellular to periplasm | rosuvastatin [extracellular space] <=> rosuvastatin [periplasm] | several | - | - | -
R_6OH_WARF_GLCtex: R-6-Hydroxywarfarin Glucuronate diffusion extracellular to periplasm | R-6-Hydroxywarfarin Glucuronate [extracellular space] <=> R-6-Hydroxywarfarin Glucuronate [periplasm] | several | - | - | -
R_6OH_WARF_GLCt2pp: Glucuronate transport in via proton symport R-6-Hydroxywarfarin Glucuronate, periplasmatic | R-6-Hydroxywarfarin Glucuronate [periplasm] + H+ [periplasm] => R-6-Hydroxywarfarin Glucuronate [cytosol] + H+ [cytosol] | several | - | - | -
R_6OH_WARFtepp: beta-glucuronidase reaction product export R-6-Hydroxywarfarin, periplasmatic | R-6-Hydroxywarfarin [cytosol] => R-6-Hydroxywarfarin [periplasm] | several | - | - | -
R_6OH_WARFtex: R-6-Hydroxywarfarin diffusion extracellular to periplasm | R-6-Hydroxywarfarin [extracellular space] <=> R-6-Hydroxywarfarin [periplasm] | several | - | - | -
R_7OH_WARF_GLCtex: R-7-Hydroxy Warfarin Glucuronate diffusion extracellular to periplasm | R-7-Hydroxy Warfarin Glucuronate [extracellular space] <=> R-7-Hydroxy Warfarin Glucuronate [periplasm] | several | - | - | -
R_7OH_WARF_GLCt2pp: Glucuronate transport in via proton symport R-7-Hydroxy Warfarin Glucuronate, periplasmatic | R-7-Hydroxy Warfarin Glucuronate [periplasm] + H+ [periplasm] => R-7-Hydroxy Warfarin Glucuronate [cytosol] + H+ [cytosol] | several | - | - | -
R_7OH_WARFtepp: beta-glucuronidase reaction product export R-7-Hydroxywarfarin, periplasmatic | R-7-Hydroxywarfarin [cytosol] => R-7-Hydroxywarfarin [periplasm] | several | - | - | -
R_7OH_WARFtex: R-7-Hydroxywarfarin diffusion extracellular to periplasm | R-7-Hydroxywarfarin [extracellular space] <=> R-7-Hydroxywarfarin [periplasm] | several | - | - | -
R_8OH_WARF_GLCtex: R-8-Hydroxywarfarin Glucuronate diffusion extracellular to periplasm | R-8-Hydroxywarfarin Glucuronate [extracellular space] <=> R-8-Hydroxywarfarin Glucuronate [periplasm] | several | - | - | -
R_8OH_WARF_GLCt2pp: Glucuronate transport in via proton symport R-8-Hydroxywarfarin Glucuronate, periplasmatic | R-8-Hydroxywarfarin Glucuronate [periplasm] + H+ [periplasm] => R-8-Hydroxywarfarin Glucuronate [cytosol] + H+ [cytosol] | several | - | - | -
R_8OH_WARFtepp: beta-glucuronidase reaction product export R-8-Hydroxywarfarin, periplasmatic | R-8-Hydroxywarfarin [cytosol] => R-8-Hydroxywarfarin [periplasm] | several | - | - | -
R_8OH_WARFtex: R-8-Hydroxywarfarin diffusion extracellular to periplasm | R-8-Hydroxywarfarin [extracellular space] <=> R-8-Hydroxywarfarin [periplasm] | several | - | - | -
SALCNtex: Salicin diffusion extracellular to periplasm | Salicin [extracellular space] <=> Salicin [periplasm] | several | - | - | -
SALCptspp: salicin transport via PEP:Pyr PTS, periplasmatic | Phosphoenolpyruvate [cytosol] + Salicin [periplasm] => Pyruvate [cytosol] + Salicin 6-phosphate [cytosol] | several | - | - | -
SBT_Dtex: D-glucitol diffusion extracellular to periplasm | D-glucitol [extracellular space] <=> D-glucitol [periplasm] | several | - | - | -
SBTptspp: D sorbitol transport via PEPPyr PTS, periplasmatic | Phosphoenolpyruvate [cytosol] + D-glucitol [periplasm] => Pyruvate [cytosol] + D-Sorbitol 6-phosphate [cytosol] | several | - | - | -
SB_611855tepp: beta-glucuronidase reaction product export Sb-611855 (Intermediate Of M3), periplasmatic | Sb-611855 (Intermediate Of M3) [cytosol] => Sb-611855 (Intermediate Of M3) [periplasm] | several | - | - | -
SB_611855tex: Sb-611855 (Intermediate Of M3) diffusion extracellular to periplasm | Sb-611855 (Intermediate Of M3) [extracellular space] <=> Sb-611855 (Intermediate Of M3) [periplasm] | several | - | - | -
SB_Ytepp: beta-glucuronidase reaction product export Sb_Y (Intermediate Of M4), periplasmatic | Sb_Y (Intermediate Of M4) [cytosol] => Sb_Y (Intermediate Of M4) [periplasm] | several | - | - | -
SB_Ytex: Sb_Y (Intermediate Of M4) diffusion extracellular to periplasm | Sb_Y (Intermediate Of M4) [extracellular space] <=> Sb_Y (Intermediate Of M4) [periplasm] | several | - | - | -